Benzoate degradation in Bradyrhizobium diazoefficiens USDA 110
Subsystem of Bradyrhizobium japonicum USDA 110 (ModelSEED/ProjectNotebooks), a genome-scale metabolic model of Bradyrhizobium diazoefficiens USDA 110. It holds 7 reactions and 16 genes.
The model file names no subsystems; reactions are grouped by the subsystem or pathway that their identifiers have in BiGG, VMH, KEGG or MetaCyc, so a group may be only a fragment of its pathway.

- O2 + Catechol → 2 H+ + cis,cis-Muconate in the cytosol. Catechol:oxygen 1,2-oxidoreductase(decyclizing) (EC 1.13.11.1), encoded by peg_926 or peg_2679.
- (S)-3-Hydroxybutyryl-CoA + NADP ⇌ H+ + NADPH + Acetoacetyl-CoA in the cytosol. (S)-3-Hydroxybutanoyl-CoA:NADP+ oxidoreductase (EC 1.1.1.157), encoded by peg_6223 or peg_1379.
- 4-Carboxymuconolactone ⇌ H+ + 3-Carboxy-cis,cis-muconate in the cytosol. 2-Carboxy-2,5-dihydro-5-oxofuran-2-acetate lyase (decyclizing) (EC 5.5.1.2), encoded by peg_7942 or peg_5667.
- O2 + Protocatechuate → 2 H+ + 3-Carboxy-cis,cis-muconate in the cytosol. Protocatechuate:oxygen 3,4-oxidoreductase (decyclizing) (EC 1.13.11.3), encoded by peg_2334 or peg_2333 or peg_927 or peg_928.
- H+ + 4-Carboxymuconolactone → CO2 + 3-oxoadipate-enol-lactone in the cytosol. 4-Carboxymuconolactone carboxy-lyase (EC 4.1.1.44), encoded by peg_1385 or peg_4577 or peg_4600.
- H2O + 3-oxoadipate-enol-lactone → H+ + 3-Oxoadipate in the cytosol. 4-Carboxymethylbut-3-en-4-olide enol-lactonohydrolase (EC 3.1.1.24), encoded by peg_5669.
- 3-Oxoadipate + Succinyl-CoA ⇌ Succinate + 3-Oxoadipyl-CoA in the cytosol. Succinyl-CoA:3-oxoadipate CoA-transferase (EC 2.8.3.6), encoded by peg_3461 and peg_3462.

Genes: peg_926, peg_2679, peg_6223, peg_1379, peg_7942, peg_5667, peg_3461, peg_3462, peg_5669, peg_2334, peg_2333, peg_927, peg_928, peg_1385, peg_4577, peg_4600